Glycine, serine and threonine metabolism in Mycoplasma gallisepticum (strain R(low / passage 15 / clone 2))
Subsystem of Path2Models BMID000000141030, a genome-scale metabolic model of Mycoplasma gallisepticum (strain R(low / passage 15 / clone 2)). It holds 5 reactions and 3 genes.
The model assigns no subsystems; reactions are grouped by the KEGG pathway of their KEGG reaction, so a group may be only a fragment of its pathway. Arrows are two-way because the pipeline did not curate directions.

reaction | equation | compartment | EC | gene rule | PMID
MNXR4195_i: 2-Phospho-D-glycerate 2,3-phosphomutase | 3-phospho-D-glycerate <=> 2-phospho-D-glycerate | intracellular | 5.4.2.1, 5.4.2.4 | MGA_0356 | -
MNXR2572_i: dihydrolipoylprotein:NAD+ oxidoreductase | H(+) + NADH(2-) + lipoylprotein <=> dihydrolipoylprotein + NAD(+) | intracellular | 1.8.1.4 | MGA_0161 | -
MNXR55550_i: S-aminomethyldihydrolipoylprotein:(6S)-tetrahydrofolate aminomethyltransferase (ammonia-forming) | NH4(+) + dihydrolipoylprotein + (6R)-5,10-methylenetetrahydrofolate <=> (6S)-5,6,7,8-tetrahydrofolate + S(8)-aminomethyldihydrolipoylprotein | intracellular | 2.1.2.10 | MGA_1146 | -
MNXR2619_i: 5,10-Methylenetetrahydrofolate:glycine hydroxymethyltransferase | (6R)-5,10-methylenetetrahydrofolate + H2O + glycine <=> L-serine + (6S)-5,6,7,8-tetrahydrofolate | intracellular | 2.1.2.1 | MGA_1146 | -
MNXR5465_i: L-Serine:glyoxylate aminotransferase | L-serine + glyoxylate <=> glycine + 3-hydroxypyruvate | intracellular | 2.6.1.45 | MGA_1146 | -